skm_prot (Jeanne-Got/conquests): Arginine and proline metabolism
Organism: an organism or community that the file does not name
13 reactions and 10 genes.
The model file names no subsystems; reactions are grouped by the subsystem or pathway that their identifiers have in BiGG, VMH, KEGG or MetaCyc, so a group may be only a fragment of its pathway.

reaction | equation | compartment | EC | gene rule | PMID
ABUTD: Aminobutyraldehyde dehydrogenase | 4-ammoniobutanal + H2O + NAD(1-) => gamma-aminobutyric acid + 2 H+ + NADH(2-) | cytoplasm | 1.2.1.-, 1.2.1.19, 1.2.1.3 | HGNC:412 | -
ADMDC: adenosylmethionine decarboxylase | S-adenosyl-L-methionine + H+ => S-adenosylmethioninaminium + CO2 | cytoplasm | 4.1.1.50 | HGNC:457 | -
SPMS: spermidine synthase | S-adenosylmethioninaminium + 1,4-butanediammonium => 5'-S-methyl-5'-thioadenosine + H+ + spermidine(3+) | cytoplasm | 2.5.1.16 | HGNC:11296 | -
ARGDCm: arginine decarboxylase (m) | L-argininium(1+) + H+ => agmatinium(2+) + CO2 | mitochondrion | 4.1.1.19 | HGNC:29957 | -
AGMTm: agmatinase (m) | agmatinium(2+) + H2O => 1,4-butanediammonium + Urea | mitochondrion | 3.5.3.11 | HGNC:18407 | -
ARGSS: argininosuccinate synthase | L-aspartate(1-) + ATP(4-) + L-citrulline => AMP(2-) + (N(omega)-L-arginino)succinate(1-) + H+ + diphosphate(3-) | cytoplasm | 6.3.4.5 | HGNC:758 | -
ARGSL: argininosuccinate lyase | (N(omega)-L-arginino)succinate(1-) <=> L-argininium(1+) + fumarate(2-) | cytoplasm | 4.3.2.1 | HGNC:746 | -
ORNDC: Ornithine Decarboxylase | H+ + ornithine => CO2 + 1,4-butanediammonium | cytoplasm | 4.1.1.17 | HGNC:8109 | -
PHCDm: L-1-pyrroline-3-hydroxy-5-carboxylate dehydrogenase | (3R,5S)-1-pyrroline-3-hydroxy-5-carboxylic acid + 2 H2O + NAD(1-) => erythro-4-hydroxy-L-glutamate(1-) + H+ + NADH(2-) | mitochondrion | 1.2.1.88, 1.5.1, 1.5.1.12 | HGNC:406 | -
EHGLAT2m: L-erythro-4-Hydroxyglutamate:2-oxoglutarate aminotransferase 2, mitochondrial | erythro-4-hydroxy-L-glutamate(1-) + oxaloacetate(2-) => 4-hydroxy-2-oxoglutarate(2-) + L-aspartate(1-) | mitochondrion | - | HGNC:4433 | -
DDPGAm: 2-dehydro-3-deoxy-phosphogluconate aldolase, mitochondrial | 4-hydroxy-2-oxoglutarate(2-) <=> glyoxylate + pyruvate | mitochondrion | 4.1.3.16, 4.1.3.42 | - | -
EHGLATm: L-erythro-4-Hydroxyglutamate:2-oxoglutarate aminotransferase, mitochondrial | 2-oxoglutarate(2-) + erythro-4-hydroxy-L-glutamate(1-) => 4-hydroxy-2-oxoglutarate(2-) + L-glutamate(1-) | mitochondrion | 2.6.1.23 | HGNC:4433 | -
r0686: L-1-Pyrroline-3-hydroxy-5-carboxylate:NADP+ oxidoreductase Arginine and proline metabolism EC:1.5.1.12 | (3R,5S)-1-pyrroline-3-hydroxy-5-carboxylic acid + 2 H2O + NADP(3-) => erythro-4-hydroxy-L-glutamate(1-) + H+ + NADPH(4-) | mitochondrion | 1.2.1.88 | HGNC:406 | -